A KEGG organism pathway
Organism: Vreelandella sp. F11 (Prokaryotes > Bacteria > other Gammaproteobacteria > Vreelandella)
Genes are placed on KEGG's reference pathway by orthology. The organism may not use every step.
Only part of this genome's gene assignments is listed here.

[Reactions]
* Glycerol => sn-Glycerol 3-phosphate. ATP + Glycerol <=> ADP + sn-Glycerol 3-phosphate (R00847, EC 2.7.1.30). Catalysed by glycerol kinase: glpK (ACFIOZ_09415).
* 1,2-Diacyl-sn-glycerol => 1,2-Diacyl-3-alpha-D-glucosyl-sn-glycerol. UDP-glucose + 1,2-Diacyl-sn-glycerol <=> UDP + 1,2-Diacyl-3-alpha-D-glucosyl-sn-glycerol (R10850, EC 2.4.1.337). Catalysed by 1,2-diacylglycerol 3-alpha-glucosyltransferase: ACFIOZ_14480.
* Acyl-[acyl-carrier protein] => Acyl phosphate. Acyl-[acyl-carrier protein] + Orthophosphate <=> Acyl phosphate + Acyl-carrier protein (R12240, EC 2.3.1.274). Catalysed by phosphate acyltransferase: plsX (ACFIOZ_08685).

This pathway is Glycerolipid metabolism - Vreelandella sp. F11.
KEGG pathway vre00561
Class: Metabolism > Lipid metabolism
